One subsystem of GCA_010669225.1 (dienerlab/2026_strain_course), a genome-scale metabolic model of an organism or community that the file does not name: 6 reactions and 3 genes.

1. Dodecanoyl-[acyl-carrier-protein] hydrolase, EC 3.1.2.21
   H2O + Dodecanoyl-ACP => H+ + ACP + ddca  (cytosol)
   Genes: CP048627_1_1509 or CP048627_1_1670 or CP048627_1_255
   KEGG R04014; MetaNetX MNXR108591

2. fatty-acyl-ACP hydrolase, EC 3.1.2.14
   H2O + Decanoyl-ACP => H+ + ACP + Decanoate  (cytosol)
   KEGG R08158; MetaNetX MNXR111735

3. fatty-acyl-ACP hydrolase, EC 3.1.2.14
   H2O + Myristoyl-ACP => H+ + ACP + Myristic acid  (cytosol)
   KEGG R08159; MetaNetX MNXR111736

4. fatty-acyl-ACP hydrolase, EC 3.1.2.14
   H2O + Octanoyl-ACP => H+ + ACP + octanoate  (cytosol)
   KEGG R08157; MetaNetX MNXR111734

5. fatty-acyl-ACP hydrolase, EC 3.1.2.14
   H2O + Octadecanoyl-ACP => H+ + ACP + ocdca  (cytosol)

6. RXN-9548, EC 3.1.2.14
   H2O + Stearoyl-[acyl-carrier protein] => H+ + ACP + ocdca  (cytosol)

Subsystem: mycobacterial sulfolipid biosynthesis